De Novo Triacylglycerol Biosynthesis TG(18:3(9Z,12Z,15Z)/18:3(9Z,12Z,15Z)/24:0) (SMP0075838, PW076854)

Organism: Bos taurus
Category: Metabolic

Description:
A triglyceride (TG, triacylglycerol, TAG, or triacylglyceride) is an ester derived from glycerol and three fatty acids. Triglycerides are the main constituents of body fat in humans and other animals, as well as vegetable fat. They are also present in the blood to enable the bidirectional transference of adipose fat and blood glucose from the liver, and are a major component of human skin oils (Wikipedia). De novo biosynthesis of triglycerides is also known as the phosphatidic acid pathway, and it is mainly associated with the liver and adipose tissue. All membrane-localized enzymes are coloured dark green in the image. First, dihydroxyacetone phosphate (or glycerone phosphate) from glycolysis is used by the cytosolic enzyme glycerol-3-phosphate dehydrogenase [NAD(+)] to synthesize sn-glycerol 3-phosphate. Second, the mitochondrial outer membrane enzyme glycerol-3-phosphate acyltransferase esterifies an acyl-group to the sn-1 position of sn-glycerol 3-phosphate to form 1-acyl-sn-glycerol 3-phosphate (lysophosphatidic acid or LPA). The next three steps are localized to the endoplasmic reticulum membrane. The enzyme 1-acyl-sn-glycerol-3-phosphate acyltransferase converts LPA into phosphatidic acid (1,2-diacyl-sn-glycerol 3-phosphate) by esterifying an acyl-group to the sn-2 position of the glycerol backbone. Next, magnesium-dependent phosphatidate phosphatase catalyzes the conversion of phosphatidic acid into diacylglycerol. Last, the enzyme diacylglycerol O-acyltransferase synthesizes triacylglycerol from diacylglycerol and a fatty acyl-CoA.

Reactions:
1. NADH + Dihydroxyacetone phosphate + Hydrogen Ion => NAD + Glycerol 3-phosphate; catalysed by Glycerol-3-phosphate dehydrogenase [NAD(+)], cytoplasmic (GPD1)
2. alpha-Linolenoyl-CoA + Glycerol 3-phosphate => Coenzyme A + LPA(18:3(9Z,12Z,15Z)/0:0); catalysed by Dihydroxyacetone phosphate acyltransferase (GNPAT)
3. Transport: LPA(18:3(9Z,12Z,15Z)/0:0) [Mitochondrial Outer Membrane] => LPA(18:3(9Z,12Z,15Z)/0:0) [Endoplasmic Reticulum Membrane]
4. alpha-Linolenoyl-CoA + LPA(18:3(9Z,12Z,15Z)/0:0) => Coenzyme A + PA(18:3(9Z,12Z,15Z)/18:3(9Z,12Z,15Z)); catalysed by 1-acyl-sn-glycerol-3-phosphate acyltransferase alpha (AGPAT1)
5. Water + PA(18:3(9Z,12Z,15Z)/18:3(9Z,12Z,15Z)) => DG(18:3(9Z,12Z,15Z)/18:3(9Z,12Z,15Z)/0:0) + Phosphate; catalysed by Lipin 1 (LPIN1)
6. Tetracosanoyl-CoA + DG(18:3(9Z,12Z,15Z)/18:3(9Z,12Z,15Z)/0:0) => Coenzyme A + TG(18:3(9Z,12Z,15Z)/18:3(9Z,12Z,15Z)/24:0); catalysed by Diacylglycerol O-acyltransferase 1 (DGAT1)

Linked pathways:
Glycolysis via Dihydroxyacetone phosphate

Proteins:
Glycerol-3-phosphate dehydrogenase [NAD(+)], cytoplasmic (GPD1, Q5EA88); Dihydroxyacetone phosphate acyltransferase (GNPAT, A4IF87); Lipin 1 (LPIN1, E1BPE8); Diacylglycerol O-acyltransferase 1 (DGAT1, Q8MK44); 1-acyl-sn-glycerol-3-phosphate acyltransferase alpha (AGPAT1, Q95JH2)

Metabolites:
Coenzyme A; DG(18:3(9Z,12Z,15Z)/18:3(9Z,12Z,15Z)/0:0); Dihydroxyacetone phosphate; Glycerol 3-phosphate; Hydrogen Ion; LPA(18:3(9Z,12Z,15Z)/0:0); NAD; NADH; PA(18:3(9Z,12Z,15Z)/18:3(9Z,12Z,15Z)); Phosphate; TG(18:3(9Z,12Z,15Z)/18:3(9Z,12Z,15Z)/24:0); Tetracosanoyl-CoA; Water; alpha-Linolenoyl-CoA